# Microbial metabolism in diverse environments - Capnocytophaga sp. H4358
KEGG pathway caph01120
Organism: Capnocytophaga sp. H4358 (Prokaryotes > Bacteria > Bacteroidota > Capnocytophaga)
Derived from the reference map by orthology, which does not show that the pathway is active here.
Class: Pathway map

Pentose phosphate pathway, non-oxidative phase, fructose-6P => ribose-5P (module M00007, complete in this genome):
1) D-Fructose 6-phosphate + D-Glyceraldehyde 3-phosphate <=> D-Erythrose 4-phosphate + D-Xylulose 5-phosphate (R01067, EC 2.2.1.1). Catalysed by transketolase: CGC49_10410, CGC49_10440.
2) D-Erythrose 4-phosphate + D-Fructose 6-phosphate <=> Sedoheptulose 7-phosphate + D-Glyceraldehyde 3-phosphate. Sedoheptulose 7-phosphate + D-Glyceraldehyde 3-phosphate <=> D-Erythrose 4-phosphate + D-Fructose 6-phosphate (R08575, EC 2.2.1.2). Catalysed by transaldolase: fsa (CGC49_09145).
3) Sedoheptulose 7-phosphate + D-Glyceraldehyde 3-phosphate <=> D-Ribose 5-phosphate + D-Xylulose 5-phosphate (R01641, EC 2.2.1.1). Catalysed by transketolase: CGC49_10410, CGC49_10440.
4) D-Xylulose 5-phosphate <=> D-Ribulose 5-phosphate. D-Ribulose 5-phosphate <=> D-Xylulose 5-phosphate (R01529, EC 5.1.3.1). Catalysed by ribulose-phosphate 3-epimerase: CGC49_02465.
5) D-Ribulose 5-phosphate <=> D-Ribose 5-phosphate. D-Ribose 5-phosphate <=> D-Ribulose 5-phosphate (R01056, EC 5.3.1.6). Catalysed by ribose 5-phosphate isomerase B: rpiB (CGC49_06915).

Phosphate acetyltransferase-acetate kinase pathway, acetyl-CoA => acetate (module M00579, complete in this genome):
1) Acetyl-CoA <=> Acetyl phosphate. Acetyl-CoA + Orthophosphate <=> CoA + Acetyl phosphate (R00230, EC 2.3.1.8). Catalysed by phosphate acetyltransferase: CGC49_10800.
2) Acetyl phosphate <=> Acetate. ATP + Acetate <=> ADP + Acetyl phosphate (R00315, EC 2.7.2.1). Catalysed by acetate kinase: CGC49_10805.

CAM (Crassulacean acid metabolism), dark (module M00168, complete in this genome):
1) Phosphoenolpyruvate + CO2 <=> Oxaloacetate. Orthophosphate + Oxaloacetate <=> H2O + Phosphoenolpyruvate + CO2 (R00345, EC 4.1.1.31). Catalysed by phosphoenolpyruvate carboxylase: CGC49_04545.
2) Oxaloacetate <=> (S)-Malate. (S)-Malate + NAD+ <=> Oxaloacetate + NADH + H+ (R00342, EC 1.1.1.37). Catalysed by malate dehydrogenase: mdh (CGC49_04525).

Reductive pentose phosphate cycle (Calvin cycle) (module M00165, partly present):
1) CO2 + D-Ribulose 1,5-bisphosphate <=> 3-Phospho-D-glycerate. Reaction R00024. No gene is listed for this step.
2) 3-Phospho-D-glycerate <=> 3-Phospho-D-glyceroyl phosphate. ATP + 3-Phospho-D-glycerate <=> ADP + 3-Phospho-D-glyceroyl phosphate (R01512, EC 2.7.2.3). Catalysed by phosphoglycerate kinase: pgk (CGC49_08995).
3) 3-Phospho-D-glyceroyl phosphate <=> D-Glyceraldehyde 3-phosphate. D-Glyceraldehyde 3-phosphate + Orthophosphate + NAD+ <=> 3-Phospho-D-glyceroyl phosphate + NADH + H+ (R01061, EC 1.2.1.12). Catalysed by glyceraldehyde 3-phosphate dehydrogenase (phosphorylating): gap (CGC49_00785).
4) D-Glyceraldehyde 3-phosphate <=> Glycerone phosphate (R01015, EC 5.3.1.1). Catalysed by triosephosphate isomerase (TIM): CGC49_00625.
5) D-Glyceraldehyde 3-phosphate + Glycerone phosphate <=> D-Fructose 1,6-bisphosphate. D-Fructose 1,6-bisphosphate <=> Glycerone phosphate + D-Glyceraldehyde 3-phosphate (R01068, EC 4.1.2.13). Catalysed by fructose-bisphosphate aldolase, class II: CGC49_00440.
6) D-Fructose 1,6-bisphosphate <=> D-Fructose 6-phosphate. D-Fructose 1,6-bisphosphate + H2O <=> D-Fructose 6-phosphate + Orthophosphate (R00762, EC 3.1.3.11). Catalysed by fructose-1,6-bisphosphatase I: CGC49_07320.
7) D-Fructose 6-phosphate + D-Glyceraldehyde 3-phosphate <=> D-Erythrose 4-phosphate + D-Xylulose 5-phosphate. Reaction R01067 (CGC49_10410, CGC49_10440), as in step 1 of module M00007.
8) D-Erythrose 4-phosphate + Glycerone phosphate <=> Sedoheptulose 1,7-bisphosphate. Sedoheptulose 1,7-bisphosphate <=> Glycerone phosphate + D-Erythrose 4-phosphate (R01829, EC 4.1.2.13). Catalysed by fructose-bisphosphate aldolase, class II: CGC49_00440.
9) From the product of step 7: D-Erythrose 4-phosphate + D-Fructose 6-phosphate <=> Sedoheptulose 7-phosphate + D-Glyceraldehyde 3-phosphate. Reaction R08575 (fsa), as in step 2 of module M00007.
10) From the product of step 8: Sedoheptulose 1,7-bisphosphate <=> Sedoheptulose 7-phosphate. Reaction R01845. No gene is listed for this step.
11) Sedoheptulose 7-phosphate + D-Glyceraldehyde 3-phosphate <=> D-Ribose 5-phosphate + D-Xylulose 5-phosphate. Reaction R01641 (CGC49_10410, CGC49_10440), as in step 3 of module M00007.
12) D-Ribose 5-phosphate <=> D-Ribulose 5-phosphate. Reaction R01056 (rpiB), as in step 5 of module M00007.
13) From the product of step 11: D-Xylulose 5-phosphate <=> D-Ribulose 5-phosphate. Reaction R01529 (CGC49_02465), as in step 4 of module M00007.
14) D-Ribulose 5-phosphate <=> D-Ribulose 1,5-bisphosphate. Reaction R01523. No gene is listed for this step.

Reductive citrate cycle (Arnon-Buchanan cycle) (module M00173, partly present):
1) Acetyl-CoA <=> Pyruvate. Reaction R01196 or R10866. No gene is listed for this step.
2) Pyruvate <=> Phosphoenolpyruvate. Reaction R00199 or R00206. No gene is listed for this step.
3) Phosphoenolpyruvate <=> Oxaloacetate. Reaction R00345 (CGC49_04545), as in step 1 of module M00168.
4) Oxaloacetate <=> (S)-Malate. Reaction R00342 (mdh), as in step 2 of module M00168.
5) (S)-Malate <=> Fumarate. (S)-Malate <=> Fumarate + H2O (R01082, EC 4.2.1.2). Catalysed by fumarate hydratase, class II: fumC (CGC49_00820).
6) Fumarate <=> Succinate. Quinone + Succinate <=> Hydroquinone + Fumarate (R02164, EC 1.3.5.1). Catalysed by succinate dehydrogenase flavoprotein subunit: sdhA (CGC49_03115); succinate dehydrogenase iron-sulfur subunit: CGC49_03105; succinate dehydrogenase cytochrome b subunit: CGC49_03120.
7) Succinate <=> Succinyl-CoA. ATP + Succinate + CoA <=> ADP + Orthophosphate + Succinyl-CoA (R00405, EC 6.2.1.5). Catalysed by succinyl-CoA synthetase alpha subunit: CGC49_00810; succinyl-CoA synthetase beta subunit: CGC49_02325.
8) Succinyl-CoA <=> 2-Oxoglutarate. Reaction R01197. No gene is listed for this step.
9) 2-Oxoglutarate <=> Isocitrate. Isocitrate + NADP+ <=> 2-Oxoglutarate + CO2 + NADPH + H+ (R00267, EC 1.1.1.42). Catalysed by isocitrate dehydrogenase: CGC49_07865.
10) Isocitrate <=> cis-Aconitate. Isocitrate <=> cis-Aconitate + H2O (R01900, EC 4.2.1.3). Catalysed by aconitate hydratase: CGC49_07270.
11) cis-Aconitate <=> Citrate. Citrate <=> cis-Aconitate + H2O (R01325, EC 4.2.1.3). Catalysed by aconitate hydratase: CGC49_07270.
12) Citrate <=> (3S)-Citryl-CoA. Reaction R01322. No gene is listed for this step.
13) (3S)-Citryl-CoA <=> Oxaloacetate + Acetyl-CoA. Reaction R00354. No gene is listed for this step.

Pentose phosphate pathway (Pentose phosphate cycle) (module M00004, partly present):
1) beta-D-Glucose 6-phosphate <=> D-Glucono-1,5-lactone 6-phosphate. Reaction R02736 or R10907. No gene is listed for this step.
2) D-Glucono-1,5-lactone 6-phosphate <=> 6-Phospho-D-gluconate. Reaction R02035. No gene is listed for this step.
3) 6-Phospho-D-gluconate <=> D-Ribulose 5-phosphate. Reaction R01528 or R10221. No gene is listed for this step.
4) D-Ribulose 5-phosphate <=> D-Xylulose 5-phosphate. Reaction R01529 (CGC49_02465), as in step 4 of module M00007.
5) From the product of step 3: D-Ribulose 5-phosphate <=> D-Ribose 5-phosphate. Reaction R01056 (rpiB), as in step 5 of module M00007.
6) D-Ribose 5-phosphate + D-Xylulose 5-phosphate <=> Sedoheptulose 7-phosphate + D-Glyceraldehyde 3-phosphate. Reaction R01641 (CGC49_10410, CGC49_10440), as in step 3 of module M00007.
7) Sedoheptulose 7-phosphate + D-Glyceraldehyde 3-phosphate <=> D-Erythrose 4-phosphate + D-Fructose 6-phosphate. Reaction R08575 (fsa), as in step 2 of module M00007.
8) D-Erythrose 4-phosphate + D-Xylulose 5-phosphate <=> D-Fructose 6-phosphate + D-Glyceraldehyde 3-phosphate. Reaction R01067 (CGC49_10410, CGC49_10440), as in step 1 of module M00007.
9) D-Fructose 6-phosphate <=> alpha-D-Glucose 6-phosphate. alpha-D-Glucose 6-phosphate <=> D-Fructose 6-phosphate (R13199, EC 5.3.1.9). Catalysed by glucose-6-phosphate isomerase: CGC49_04645.
10) alpha-D-Glucose 6-phosphate <=> beta-D-Glucose 6-phosphate (R02739, EC 5.3.1.9). Catalysed by glucose-6-phosphate isomerase: CGC49_04645.

Further reactions:
Acetyl-CoA <=> Malonyl-CoA. ATP + Acetyl-CoA + HCO3- <=> ADP + Orthophosphate + Malonyl-CoA (R00742, EC 6.4.1.2). Catalysed by acetyl-CoA carboxylase, biotin carboxylase subunit: accC (CGC49_02385); acetyl-CoA carboxylase carboxyl transferase subunit alpha: CGC49_09660; acetyl-CoA carboxylase carboxyl transferase subunit beta: CGC49_07645; acetyl-CoA carboxylase biotin carboxyl carrier protein: accB (CGC49_02380).
(R)-Methylmalonyl-CoA <=> Succinyl-CoA (R00833, EC 5.4.99.2). Catalysed by methylmalonyl-CoA mutase: CGC49_00545.
(S)-3-Hydroxybutanoyl-CoA <=> Acetoacetyl-CoA. (S)-3-Hydroxybutanoyl-CoA + NAD+ <=> Acetoacetyl-CoA + NADH + H+ (R01975, EC 1.1.1.35). Catalysed by 3-hydroxyacyl-CoA dehydrogenase: CGC49_02025.
Acetoacetyl-CoA <=> Acetyl-CoA. 2 Acetyl-CoA <=> CoA + Acetoacetyl-CoA (R00238, EC 2.3.1.16). Catalysed by acetyl-CoA acyltransferase: CGC49_01220.
Oxaloacetate + Acetyl-CoA <=> Citrate. Citrate + CoA <=> Acetyl-CoA + H2O + Oxaloacetate (R00351, EC 2.3.3.1). Catalysed by citrate synthase: CGC49_08465.
Isocitrate <=> Oxalosuccinate. Isocitrate + NADP+ <=> Oxalosuccinate + NADPH + H+ (R01899, EC 1.1.1.42). Catalysed by isocitrate dehydrogenase: CGC49_07865.
Oxalosuccinate <=> 2-Oxoglutarate. Oxalosuccinate <=> 2-Oxoglutarate + CO2 (R00268, EC 1.1.1.42). Catalysed by isocitrate dehydrogenase: CGC49_07865.
2-Oxoglutarate <=> L-Glutamate. L-Glutamate + NADP+ + H2O <=> 2-Oxoglutarate + Ammonia + NADPH + H+ (R00248, EC 1.4.1.3). Catalysed by glutamate dehydrogenase (NAD(P)+): CGC49_00050.
5-Oxopentanoate <=> Glutarate. 5-Oxopentanoate + NAD+ + H2O <=> Glutarate + NADH + H+ (R02401, EC 1.2.1.20). Catalysed by succinate-semialdehyde dehydrogenase / glutarate-semialdehyde dehydrogenase: CGC49_02660.
(S)-2-Hydroxyglutarate <=> 2-Oxoglutarate. (S)-2-Hydroxyglutarate + Quinone <=> 2-Oxoglutarate + Hydroquinone (R12217, EC 1.1.5.13). Catalysed by (S)-2-hydroxyglutarate dehydrogenase: CGC49_04850.
Glycine <=> L-Serine. 5,10-Methylenetetrahydrofolate + Glycine + H2O <=> Tetrahydrofolate + L-Serine (R00945, EC 2.1.2.1). Catalysed by glycine hydroxymethyltransferase: glyA (CGC49_00570).
2-Phospho-D-glycerate <=> Phosphoenolpyruvate. 2-Phospho-D-glycerate <=> Phosphoenolpyruvate + H2O (R00658, EC 4.2.1.11). Catalysed by enolase 1/2/3: CGC49_10015.
Phenylacetyl-CoA <=> 2-(1,2-Epoxy-1,2-dihydrophenyl)acetyl-CoA. Phenylacetyl-CoA + Oxygen + NADPH + H+ <=> 2-(1,2-Epoxy-1,2-dihydrophenyl)acetyl-CoA + H2O + NADP+ (R09838, EC 1.14.13.149). Catalysed by ring-1,2-phenylacetyl-CoA epoxidase subunit PaaE: CGC49_01775.
3-Oxoadipyl-CoA <=> Succinyl-CoA. Succinyl-CoA + Acetyl-CoA <=> CoA + 3-Oxoadipyl-CoA (R00829, EC 2.3.1.16). Catalysed by acetyl-CoA acyltransferase: CGC49_01220.
Coenzyme M 7-mercaptoheptanoylthreonine-phosphate heterodisulfide <=> Coenzyme B + Coenzyme M. Coenzyme M 7-mercaptoheptanoylthreonine-phosphate heterodisulfide + Dihydromethanophenazine <=> Coenzyme B + Coenzyme M + Methanophenazine (R04540, EC 1.8.98.1). Catalysed by heterodisulfide reductase subunit D: CGC49_10695.
Acetate <=> Acetyl-CoA. ATP + Acetate + CoA <=> AMP + Diphosphate + Acetyl-CoA (R00235, EC 6.2.1.1). Catalysed by acetyl-CoA synthetase: acs (CGC49_08835).
Formate + Tetrahydrofolate <=> 10-Formyltetrahydrofolate. Tetrahydrofolate + Formate + ATP <=> ADP + Orthophosphate + 10-Formyltetrahydrofolate (R00943, EC 6.3.4.3). Catalysed by formate--tetrahydrofolate ligase: CGC49_07335.
10-Formyltetrahydrofolate <=> 5,10-Methenyltetrahydrofolate. 5,10-Methenyltetrahydrofolate + H2O <=> 10-Formyltetrahydrofolate + H+ (R01655, EC 3.5.4.9). Catalysed by methylenetetrahydrofolate dehydrogenase (NADP+) / methenyltetrahydrofolate cyclohydrolase: CGC49_10320.
5,10-Methenyltetrahydrofolate <=> 5,10-Methylenetetrahydrofolate. 5,10-Methylenetetrahydrofolate + NADP+ <=> 5,10-Methenyltetrahydrofolate + NADPH (R01220, EC 1.5.1.5). Catalysed by methylenetetrahydrofolate dehydrogenase (NADP+) / methenyltetrahydrofolate cyclohydrolase: CGC49_10320.
5,10-Methylenetetrahydrofolate <=> 5-Methyltetrahydrofolate. 5-Methyltetrahydrofolate + NAD+ <=> 5,10-Methylenetetrahydrofolate + NADH + H+ (R07168, EC 1.5.1.54). Catalysed by methylenetetrahydrofolate reductase (NADH): metF (CGC49_01900).
(2R)-3-Sulfolactate <=> 3-Sulfopyruvate. (2R)-3-Sulfolactate + NAD+ <=> 3-Sulfopyruvate + NADH + H+ (R07136, EC 1.1.1.37). Catalysed by malate dehydrogenase: mdh.
L-Aspartate <=> 4-Phospho-L-aspartate. ATP + L-Aspartate <=> ADP + 4-Phospho-L-aspartate (R00480, EC 2.7.2.4). Catalysed by aspartate kinase: CGC49_06745; bifunctional aspartokinase / homoserine dehydrogenase 1: CGC49_03805.
4-Phospho-L-aspartate <=> L-Aspartate 4-semialdehyde. L-Aspartate 4-semialdehyde + Orthophosphate + NADP+ <=> 4-Phospho-L-aspartate + NADPH + H+ (R02291, EC 1.2.1.11). Catalysed by aspartate-semialdehyde dehydrogenase: CGC49_05005.
D-Fructose 6-phosphate <=> D-Fructose 1,6-bisphosphate. ATP + D-Fructose 6-phosphate <=> ADP + D-Fructose 1,6-bisphosphate (R00756, EC 2.7.1.11). Catalysed by 6-phosphofructokinase 1: pfkA (CGC49_00800).
Oxaloacetate <=> Phosphoenolpyruvate. ATP + Oxaloacetate <=> ADP + Phosphoenolpyruvate + CO2 (R00341, EC 4.1.1.49). Catalysed by phosphoenolpyruvate carboxykinase (ATP): pckA (CGC49_10165).
(S)-Malate <=> Pyruvate + CO2. (S)-Malate + NADP+ <=> Pyruvate + CO2 + NADPH + H+ (R00216, EC 1.1.1.40). Catalysed by malate dehydrogenase (oxaloacetate-decarboxylating)(NADP+): CGC49_07300.
Sulfate <=> Adenylyl sulfate. ATP + Sulfate <=> Diphosphate + Adenylyl sulfate (R00529, EC 2.7.7.4). Catalysed by sulfate adenylyltransferase subunit 1: CGC49_02775; sulfate adenylyltransferase subunit 2: CGC49_02195.
3'-Phosphoadenylyl sulfate <=> Sulfite. Thioredoxin + 3'-Phosphoadenylyl sulfate <=> Thioredoxin disulfide + Sulfite + Adenosine 3',5'-bisphosphate (R02021, EC 1.8.4.8). Catalysed by phosphoadenosine phosphosulfate reductase: CGC49_02200.
Sulfite <=> Hydrogen sulfide. Hydrogen sulfide + 3 NADP+ + 3 H2O <=> Sulfite + 3 NADPH + 3 H+ (R00858, EC 1.8.1.2). Catalysed by sulfite reductase (NADPH) flavoprotein alpha-component: CGC49_09620.
Nitrite <=> Ammonia. Ammonia + 2 H2O + 6 Ferricytochrome c <=> Nitrite + 6 Ferrocytochrome c + 6 H+ (R05712, EC 1.7.2.2). Catalysed by nitrite reductase (cytochrome c-552): CGC49_05605; cytochrome c nitrite reductase small subunit: nrfH (CGC49_05610).
Thiosulfate <=> Tetrathionate. 2 Thiosulfate + Decylubiquinone <=> Tetrathionate + Decylubiquinol (R07177, EC 1.8.5.2). Catalysed by thiosulfate dehydrogenase (quinone): CGC49_05020.
Pyruvate <=> Phosphoenolpyruvate. ATP + Pyruvate <=> ADP + Phosphoenolpyruvate (R00200, EC 2.7.1.40). Catalysed by pyruvate kinase: pyk (CGC49_04060).
Pyruvate <=> Acetyl-CoA. Pyruvate + CoA + NAD+ <=> Acetyl-CoA + CO2 + NADH + H+ (R00209, EC 1.2.1.104). Catalysed by pyruvate dehydrogenase E1 component subunit alpha: pdhA (CGC49_10250); pyruvate dehydrogenase E1 component subunit beta: CGC49_08220; dihydrolipoyl dehydrogenase: lpdA (CGC49_01610), lpdA (CGC49_02425); pyruvate dehydrogenase E2 component (dihydrolipoyllysine-residue acetyltransferase): CGC49_10245.
Pyruvate <=> Acetyl-CoA. Acetyl-CoA + Formate <=> CoA + Pyruvate (R00212, EC 2.3.1.54). Catalysed by formate C-acetyltransferase: pflB (CGC49_10905).
Succinate semialdehyde <=> Succinate. Succinate semialdehyde + NAD+ + H2O <=> Succinate + NADH + H+ (R00713, EC 1.2.1.16). Catalysed by succinate-semialdehyde dehydrogenase / glutarate-semialdehyde dehydrogenase: CGC49_02660.
Succinate semialdehyde <=> Succinate. Succinate semialdehyde + NADP+ + H2O <=> Succinate + NADPH + H+ (R00714, EC 1.2.1.16, 1.2.1.79). Catalysed by succinate-semialdehyde dehydrogenase / glutarate-semialdehyde dehydrogenase: CGC49_02660.
L-Glutamate <=> 2-Oxoglutarate. L-Glutamate + NAD+ + H2O <=> 2-Oxoglutarate + Ammonia + NADH + H+ (R00243, EC 1.4.1.3). Catalysed by glutamate dehydrogenase (NAD(P)+): CGC49_00050.
2-Oxoglutarate <=> Succinyl-CoA. 2-Oxoglutarate + CoA + NAD+ <=> Succinyl-CoA + CO2 + NADH + H+ (R08549, EC 1.2.1.105). Catalysed by 2-oxoglutarate dehydrogenase E1 component: CGC49_09425; dihydrolipoyl dehydrogenase: lpdA; 2-oxoglutarate dehydrogenase E2 component (dihydrolipoamide succinyltransferase): CGC49_09180, CGC49_09445.
L-Glutamate <=> L-Glutamyl-tRNA(Glu). tRNA(Glu) + L-Glutamate + ATP <=> L-Glutamyl-tRNA(Glu) + Diphosphate + AMP (R05578, EC 6.1.1.17). Catalysed by glutamyl-tRNA synthetase: CGC49_03615.
L-Glutamyl-tRNA(Glu) <=> (S)-4-Amino-5-oxopentanoate. L-Glutamyl-tRNA(Glu) + NADPH + H+ <=> (S)-4-Amino-5-oxopentanoate + tRNA(Glu) + NADP+ (R04109, EC 1.2.1.70). Catalysed by glutamyl-tRNA reductase: hemA (CGC49_08520).
(S)-4-Amino-5-oxopentanoate <=> 5-Aminolevulinate. 5-Aminolevulinate <=> (S)-4-Amino-5-oxopentanoate (R02272, EC 5.4.3.8). Catalysed by glutamate-1-semialdehyde 2,1-aminomutase: hemL (CGC49_10190).
5-Aminolevulinate <=> Porphobilinogen. 2 5-Aminolevulinate <=> Porphobilinogen + 2 H2O (R00036, EC 4.2.1.24). Catalysed by porphobilinogen synthase: CGC49_07505.
Porphobilinogen <=> Hydroxymethylbilane. 4 Porphobilinogen + H2O <=> Hydroxymethylbilane + 4 Ammonia (R00084, EC 2.5.1.61). Catalysed by hydroxymethylbilane synthase: CGC49_08215.
Hydroxymethylbilane <=> Uroporphyrinogen III. Hydroxymethylbilane <=> Uroporphyrinogen III + H2O (R03165, EC 4.2.1.75). Catalysed by uroporphyrinogen-III synthase: CGC49_06275, CGC49_08425.
3-Phospho-D-glycerate <=> 3-Phosphonooxypyruvate. 3-Phospho-D-glycerate + NAD+ <=> 3-Phosphonooxypyruvate + NADH + H+ (R01513, EC 1.1.1.95). Catalysed by D-3-phosphoglycerate dehydrogenase / 2-oxoglutarate reductase: CGC49_09120, CGC49_10820.
D-Glyceraldehyde 3-phosphate <=> 3-Phospho-D-glycerate. D-Glyceraldehyde 3-phosphate + NADP+ + H2O <=> 3-Phospho-D-glycerate + NADPH + H+ (R01058, EC 1.2.1.9). Catalysed by glyceraldehyde-3-phosphate dehydrogenase (NADP+): CGC49_06495.
Glycerone phosphate <=> Methylglyoxal. Glycerone phosphate <=> Methylglyoxal + Orthophosphate (R01016, EC 4.2.3.3). Catalysed by methylglyoxal synthase: CGC49_05240.
D-Ribose 5-phosphate <=> 5-Phospho-alpha-D-ribose 1-diphosphate. ATP + D-Ribose 5-phosphate <=> AMP + 5-Phospho-alpha-D-ribose 1-diphosphate (R01049, EC 2.7.6.1). Catalysed by ribose-phosphate pyrophosphokinase: CGC49_06840.
L-Serine <=> O-Acetyl-L-serine. L-Serine + Acetyl-CoA <=> O-Acetyl-L-serine + CoA (R00586, EC 2.3.1.30). Catalysed by serine O-acetyltransferase: CGC49_09800.
Hydrogen sulfide + O-Acetyl-L-serine <=> Acetate + L-Cysteine. O-Acetyl-L-serine + Hydrogen sulfide <=> L-Cysteine + Acetate (R00897, EC 2.5.1.47). Catalysed by cysteine synthase: cysK (CGC49_09795).
L-Serine <=> 5,10-Methylenetetrahydromethanopterin. L-Serine + 5,6,7,8-Tetrahydromethanopterin <=> 5,10-Methylenetetrahydromethanopterin + Glycine + H2O (R09099, EC 2.1.2.1). Catalysed by glycine hydroxymethyltransferase: glyA.
2-Phospho-D-glycerate <=> 3-Phospho-D-glycerate (R01518, EC 5.4.2.11). Catalysed by 2,3-bisphosphoglycerate-dependent phosphoglycerate mutase: gpmA (CGC49_01730).
alpha-D-Glucose 6-phosphate <=> beta-D-Fructose 6-phosphate (R02740, EC 5.3.1.9). Catalysed by glucose-6-phosphate isomerase: CGC49_04645.
L-Aspartate 4-semialdehyde <=> (2S,4S)-4-Hydroxy-2,3,4,5-tetrahydrodipicolinate. L-Aspartate 4-semialdehyde + Pyruvate <=> (2S,4S)-4-Hydroxy-2,3,4,5-tetrahydrodipicolinate + H2O (R10147, EC 4.3.3.7). Catalysed by 4-hydroxy-tetrahydrodipicolinate synthase: CGC49_02240.
3-Hydroxypimeloyl-CoA <=> 3-Oxopimeloyl-CoA. 3-Hydroxypimeloyl-CoA + NAD+ <=> 3-Oxopimeloyl-CoA + NADH + H+ (R05305, EC 1.1.1.35). Catalysed by 3-hydroxyacyl-CoA dehydrogenase: CGC49_02025.
3-Oxopimeloyl-CoA <=> Glutaryl-CoA. 3-Oxopimeloyl-CoA + CoA <=> Glutaryl-CoA + Acetyl-CoA (R05586, EC 2.3.1.16). Catalysed by acetyl-CoA acyltransferase: CGC49_01220.
Ammonia <=> L-Glutamine. ATP + L-Glutamate + Ammonia <=> ADP + Orthophosphate + L-Glutamine (R00253, EC 6.3.1.2). Catalysed by glutamine synthetase: CGC49_06750.
3'-Phosphoadenylyl sulfate <=> Adenylyl sulfate. 3'-Phosphoadenylyl sulfate + H2O <=> Adenylyl sulfate + Orthophosphate (R00508, EC 3.1.3.7). Catalysed by bifunctional oligoribonuclease and PAP phosphatase NrnA: CGC49_09330.
Thiosulfate <=> Sulfite. Thiosulfate + Cyanide ion <=> Sulfite + Thiocyanate (R01931, EC 2.8.1.1). Catalysed by thiosulfate sulfurtransferase: CGC49_04575.
UDP-glucose <=> UDP-glucuronate. UDP-glucose + H2O + 2 NAD+ <=> UDP-glucuronate + 2 NADH + 2 H+ (R00286, EC 1.1.1.22). Catalysed by UDPglucose 6-dehydrogenase: CGC49_04005.
D-Fructose 1-phosphate <=> Glycerone phosphate. D-Fructose 1-phosphate <=> Glycerone phosphate + D-Glyceraldehyde (R02568, EC 4.1.2.13). Catalysed by fructose-bisphosphate aldolase, class II: CGC49_00440.
alpha-D-Glucose <=> beta-D-Glucose (R01602, EC 5.1.3.3). Catalysed by aldose 1-epimerase: CGC49_00700.
D-Glucose 1-phosphate <=> alpha-D-Glucose 6-phosphate (R00959, EC 5.4.2.2). Catalysed by phosphoglucomutase: CGC49_11045.
Pyridoxamine <=> Pyridoxal. Pyridoxamine + H2O + Oxygen <=> Pyridoxal + Ammonia + Hydrogen peroxide (R01710, EC 1.4.3.5). Catalysed by pyridoxamine 5'-phosphate oxidase: pdxH (CGC49_02405).
Pyridoxine <=> Pyridoxal. Pyridoxine + Oxygen <=> Pyridoxal + Hydrogen peroxide (R01711, EC 1.4.3.5). Catalysed by pyridoxamine 5'-phosphate oxidase: pdxH.
L-Homoserine <=> L-Aspartate 4-semialdehyde. L-Homoserine + NAD+ <=> L-Aspartate 4-semialdehyde + NADH + H+ (R01773, EC 1.1.1.3). Catalysed by bifunctional aspartokinase / homoserine dehydrogenase 1: CGC49_03805.
L-Homoserine <=> L-Aspartate 4-semialdehyde. L-Homoserine + NADP+ <=> L-Aspartate 4-semialdehyde + NADPH + H+ (R01775, EC 1.1.1.3). Catalysed by bifunctional aspartokinase / homoserine dehydrogenase 1: CGC49_03805.
L-Homoserine <=> O-Succinyl-L-homoserine. Succinyl-CoA + L-Homoserine <=> CoA + O-Succinyl-L-homoserine (R01777, EC 2.3.1.46). Catalysed by homoserine O-acetyltransferase/O-succinyltransferase: CGC49_03810.
L-Rhamnulose 1-phosphate <=> (S)-Lactaldehyde + Glycerone phosphate. L-Rhamnulose 1-phosphate <=> Glycerone phosphate + (S)-Lactaldehyde (R02263, EC 4.1.2.19). Catalysed by rhamnulose-1-phosphate aldolase: CGC49_03445.
LL-2,6-Diaminoheptanedioate <=> meso-2,6-Diaminoheptanedioate (R02735, EC 5.1.1.7). Catalysed by diaminopimelate epimerase: CGC49_09100.
meso-2,6-Diaminoheptanedioate <=> L-Lysine. meso-2,6-Diaminoheptanedioate <=> L-Lysine + CO2 (R00451, EC 4.1.1.20). Catalysed by diaminopimelate decarboxylase: lysA (CGC49_01540).
L-Fucose <=> L-Fuculose (R03163, EC 5.3.1.25, 5.3.1.3). Catalysed by L-fucose/D-arabinose isomerase: CGC49_02000.
L-Fuculose <=> L-Fuculose 1-phosphate. ATP + L-Fuculose <=> ADP + L-Fuculose 1-phosphate (R03241, EC 2.7.1.51). Catalysed by L-fuculokinase: CGC49_03630.
D-Allose 6-phosphate <=> D-Allulose 6-phosphate (R09030, EC 5.3.1.6). Catalysed by ribose 5-phosphate isomerase B: rpiB.
3-Hydroxy-3-(4-methylpent-3-en-1-yl)glutaryl-CoA <=> 7-Methyl-3-oxo-6-octenoyl-CoA. 3-Hydroxy-3-(4-methylpent-3-en-1-yl)glutaryl-CoA <=> 7-Methyl-3-oxo-6-octenoyl-CoA + Acetate (R08090, EC 4.1.3.4). Catalysed by hydroxymethylglutaryl-CoA lyase: CGC49_10530.
7-Methyl-3-oxo-6-octenoyl-CoA <=> 5-Methylhex-4-enoyl-CoA + Acetyl-CoA. 7-Methyl-3-oxo-6-octenoyl-CoA + CoA <=> 5-Methylhex-4-enoyl-CoA + Acetyl-CoA (R08091, EC 2.3.1.16). Catalysed by acetyl-CoA acyltransferase: CGC49_01220.
5-Methyl-3-oxo-4-hexenoyl-CoA <=> 3-Methylcrotonyl-CoA. 5-Methyl-3-oxo-4-hexenoyl-CoA + CoA <=> 3-Methylcrotonyl-CoA + Acetyl-CoA (R08095, EC 2.3.1.16). Catalysed by acetyl-CoA acyltransferase: CGC49_01220.
O-Phospho-L-serine <=> 3-Phosphonooxypyruvate. O-Phospho-L-serine + 2-Oxoglutarate <=> 3-Phosphonooxypyruvate + L-Glutamate (R04173, EC 2.6.1.52). Catalysed by phosphoserine aminotransferase: CGC49_02185.
2,3,4,5-Tetrahydrodipicolinate <=> (2S,4S)-4-Hydroxy-2,3,4,5-tetrahydrodipicolinate. 2,3,4,5-Tetrahydrodipicolinate + NAD+ + H2O <=> (2S,4S)-4-Hydroxy-2,3,4,5-tetrahydrodipicolinate + NADH + H+ (R04198, EC 1.17.1.8). Catalysed by 4-hydroxy-tetrahydrodipicolinate reductase: dapB (CGC49_10470).
2,3,4,5-Tetrahydrodipicolinate <=> (2S,4S)-4-Hydroxy-2,3,4,5-tetrahydrodipicolinate. 2,3,4,5-Tetrahydrodipicolinate + NADP+ + H2O <=> (2S,4S)-4-Hydroxy-2,3,4,5-tetrahydrodipicolinate + NADPH + H+ (R04199, EC 1.17.1.8). Catalysed by 4-hydroxy-tetrahydrodipicolinate reductase: dapB.
2,3,4,5-Tetrahydrodipicolinate <=> N-Succinyl-2-L-amino-6-oxoheptanedioate. Succinyl-CoA + 2,3,4,5-Tetrahydrodipicolinate + H2O <=> CoA + N-Succinyl-2-L-amino-6-oxoheptanedioate (R04365, EC 2.3.1.117). Catalysed by 2,3,4,5-tetrahydropyridine-2,6-dicarboxylate N-succinyltransferase: CGC49_07915.
N-Succinyl-LL-2,6-diaminoheptanedioate <=> N-Succinyl-2-L-amino-6-oxoheptanedioate. N-Succinyl-LL-2,6-diaminoheptanedioate + 2-Oxoglutarate <=> N-Succinyl-2-L-amino-6-oxoheptanedioate + L-Glutamate (R04475, EC 2.6.1.17). Catalysed by acetylornithine/N-succinyldiaminopimelate aminotransferase: CGC49_08920.
Benzoylacetyl-CoA <=> Benzoyl-CoA. Benzoylacetyl-CoA + CoA <=> Benzoyl-CoA + Acetyl-CoA (R05506, EC 2.3.1.16). Catalysed by acetyl-CoA acyltransferase: CGC49_01220.
3,24-Dioxocholest-4-en-26-oyl-CoA <=> 3-Oxochol-4-en-24-oyl-CoA. 3,24-Dioxocholest-4-en-26-oyl-CoA + CoA <=> 3-Oxochol-4-en-24-oyl-CoA + Propanoyl-CoA (R13467, EC 2.3.1.16). Catalysed by acetyl-CoA acyltransferase: CGC49_01220.
3,22-Dioxochol-4-en-24-oyl-CoA <=> 3-Oxopregnene-20-carboxyl-CoA. 3,22-Dioxochol-4-en-24-oyl-CoA + CoA <=> 3-Oxopregnene-20-carboxyl-CoA + Acetyl-CoA (R13471, EC 2.3.1.16). Catalysed by acetyl-CoA acyltransferase: CGC49_01220.
3-[(3aS,4S,5R,7aS)-5-Hydroxy-7a-methyl-1-oxooctahydro-1H-inden-4-yl]-3-oxopropanoyl-CoA <=> (3aS,4S,5R,7aS)-5-Hydroxy-7a-methyl-1-oxooctahydro-1H-indene-4-carboxyl-CoA + Acetyl-CoA. 3-[(3aS,4S,5R,7aS)-5-Hydroxy-7a-methyl-1-oxooctahydro-1H-inden-4-yl]-3-oxopropanoyl-CoA + CoA <=> (3aS,4S,5R,7aS)-5-Hydroxy-7a-methyl-1-oxooctahydro-1H-indene-4-carboxyl-CoA + Acetyl-CoA (R13479, EC 2.3.1.16). Catalysed by acetyl-CoA acyltransferase: CGC49_01220.
9-Carboxy-6-methyl-3,7-dioxononanoyl-CoA <=> 7-Carboxy-4-methyl-5-oxoheptanoyl-CoA. 9-Carboxy-6-methyl-3,7-dioxononanoyl-CoA + CoA <=> 7-Carboxy-4-methyl-5-oxoheptanoyl-CoA + Acetyl-CoA (R13483, EC 2.3.1.16). Catalysed by acetyl-CoA acyltransferase: CGC49_01220.

Modules complete in this genome:
Pentose phosphate pathway, non-oxidative phase, fructose-6P => ribose-5P (M00007)
Phosphate acetyltransferase-acetate kinase pathway, acetyl-CoA => acetate (M00579)
CAM (Crassulacean acid metabolism), dark (M00168)
